output_orthofinder_from_LF82 (PaulineGHG/aucomana): 4-deoxy-L-threo-hex-4-enopyranuronate degradation
Organism: an organism or community that the file does not name
3 reactions and 3 genes.

1. 4-deoxy-L-threo-5-hexosulose-uronate ketol-isomerase
   5-dehydro-4-deoxy-D-glucuronate <=> 3-deoxy-D-glycero-2,5-hexodiulosonate  (cytosol)
   Genes: EC042_3041

2. 2-dehydro-3-deoxygluconokinase
   2-dehydro-3-deoxy-D-gluconate + ATP => H+ + 2-dehydro-3-deoxy-D-gluconate 6-phosphate + ADP  (cytosol)
   Genes: EC042_3821

3. KHG/KDPG aldolase
   2-dehydro-3-deoxy-D-gluconate 6-phosphate => pyruvate + D-glyceraldehyde 3-phosphate  (cytosol)
   Genes: EC042_2017

Genes: EC042_3041, EC042_3821, EC042_2017